Valine, leucine and isoleucine biosynthesis - Bifidobacterium breve 12L
KEGG pathway bbre00290
Organism: Bifidobacterium breve 12L (Prokaryotes > Bacteria > Actinomycetota > Bifidobacterium)
Derived from the reference map by orthology, which does not show that the pathway is active here.
Class: Metabolism > Amino acid metabolism

[Valine/isoleucine biosynthesis, pyruvate => valine / 2-oxobutanoate => isoleucine (module M00019, complete in this genome)]
(1) Pyruvate => (S)-2-Acetolactate. (S)-2-Acetolactate + CO2 <=> 2 Pyruvate (R00226, EC 2.2.1.6). Catalysed by acetolactate synthase I/II/III large subunit: B12L_0329; acetolactate synthase I/III small subunit: ilvN (B12L_0328).
(2) (S)-2-Acetolactate <=> 3-Hydroxy-3-methyl-2-oxobutanoic acid (R05071, EC 1.1.1.86). Catalysed by ketol-acid reductoisomerase: ilvC (B12L_0100), ilvC (B12L_0101).
(3) 3-Hydroxy-3-methyl-2-oxobutanoic acid <=> (R)-2,3-Dihydroxy-3-methylbutanoate. (R)-2,3-Dihydroxy-3-methylbutanoate + NADP+ <=> 3-Hydroxy-3-methyl-2-oxobutanoic acid + NADPH + H+ (R04440, EC 1.1.1.86). Catalysed by ketol-acid reductoisomerase: ilvC.
* Alternative to steps 2-3: (S)-2-Acetolactate => (R)-2,3-Dihydroxy-3-methylbutanoate. (R)-2,3-Dihydroxy-3-methylbutanoate + NADP+ <=> (S)-2-Acetolactate + NADPH + H+ (R04439, EC 1.1.1.86). Catalysed by ketol-acid reductoisomerase: ilvC.
(4) (R)-2,3-Dihydroxy-3-methylbutanoate => 3-Methyl-2-oxobutanoic acid. (R)-2,3-Dihydroxy-3-methylbutanoate <=> 3-Methyl-2-oxobutanoic acid + H2O (R04441, EC 4.2.1.9). Catalysed by dihydroxy-acid dehydratase: ilvD (B12L_1338).
(5) 3-Methyl-2-oxobutanoic acid => L-Valine. L-Valine + 2-Oxoglutarate <=> 3-Methyl-2-oxobutanoic acid + L-Glutamate (R01214, EC 2.6.1.42). Catalysed by branched-chain amino acid aminotransferase: B12L_0858.
(6) New starting compound: 2-Oxobutanoate => (S)-2-Aceto-2-hydroxybutanoate. Pyruvate + 2-Oxobutanoate <=> (S)-2-Aceto-2-hydroxybutanoate + CO2 (R08648, EC 2.2.1.6). Catalysed by acetolactate synthase I/II/III large subunit: B12L_0329; acetolactate synthase I/III small subunit: ilvN.
(7) (S)-2-Aceto-2-hydroxybutanoate <=> (R)-3-Hydroxy-3-methyl-2-oxopentanoate (R05069, EC 1.1.1.86). Catalysed by ketol-acid reductoisomerase: ilvC.
(8) (R)-3-Hydroxy-3-methyl-2-oxopentanoate <=> (R)-2,3-Dihydroxy-3-methylpentanoate. (R)-2,3-Dihydroxy-3-methylpentanoate + NADP+ <=> (R)-3-Hydroxy-3-methyl-2-oxopentanoate + NADPH + H+ (R05068, EC 1.1.1.86). Catalysed by ketol-acid reductoisomerase: ilvC.
(9) (R)-2,3-Dihydroxy-3-methylpentanoate => (S)-3-Methyl-2-oxopentanoic acid. (R)-2,3-Dihydroxy-3-methylpentanoate <=> (S)-3-Methyl-2-oxopentanoic acid + H2O (R05070, EC 4.2.1.9). Catalysed by dihydroxy-acid dehydratase: ilvD.
(10) (S)-3-Methyl-2-oxopentanoic acid => L-Isoleucine. L-Isoleucine + 2-Oxoglutarate <=> (S)-3-Methyl-2-oxopentanoic acid + L-Glutamate (R02199, EC 2.6.1.42). Catalysed by branched-chain amino acid aminotransferase: B12L_0858.

[Leucine biosynthesis, 2-oxoisovalerate => 2-oxoisocaproate (module M00432, complete in this genome)]
(1) 3-Methyl-2-oxobutanoic acid + Acetyl-CoA => alpha-Isopropylmalate. alpha-Isopropylmalate + CoA <=> Acetyl-CoA + 3-Methyl-2-oxobutanoic acid + H2O (R01213, EC 2.3.3.13). Catalysed by 2-isopropylmalate synthase: leuA (B12L_0159).
(2) alpha-Isopropylmalate <=> (2R,3S)-3-Isopropylmalate. alpha-Isopropylmalate <=> 2-Isopropylmaleate + H2O (R03968, EC 4.2.1.33). Catalysed by 3-isopropylmalate/(R)-2-methylmalate dehydratase large subunit: leuC (B12L_1700); 3-isopropylmalate/(R)-2-methylmalate dehydratase small subunit: leuD (B12L_1699). Then: (2R,3S)-3-Isopropylmalate <=> 2-Isopropylmaleate + H2O (R04001, EC 4.2.1.33). Catalysed by 3-isopropylmalate/(R)-2-methylmalate dehydratase large subunit: leuC; 3-isopropylmalate/(R)-2-methylmalate dehydratase small subunit: leuD.
(3) (2R,3S)-3-Isopropylmalate => 4-Methyl-2-oxopentanoate. (2R,3S)-3-Isopropylmalate + NAD+ <=> (2S)-2-Isopropyl-3-oxosuccinate + NADH + H+ (R04426, EC 1.1.1.85). Catalysed by 3-isopropylmalate dehydrogenase: B12L_0403. Then: 4-Methyl-2-oxopentanoate + CO2 <=> (2S)-2-Isopropyl-3-oxosuccinate (R01652). Non-enzymatic.

[Isoleucine biosynthesis, pyruvate => 2-oxobutanoate (module M00535, partly present)]
(1) Pyruvate => (R)-2-Methylmalate. Reaction R07399. No gene is listed for this step.
(2) (R)-2-Methylmalate => 2-Methylmaleate. (R)-2-Methylmalate <=> 2-Methylmaleate + H2O (R03896, EC 4.2.1.35). Catalysed by 3-isopropylmalate/(R)-2-methylmalate dehydratase large subunit: leuC; 3-isopropylmalate/(R)-2-methylmalate dehydratase small subunit: leuD.
(3) 2-Methylmaleate => D-erythro-3-Methylmalate. 2-Methylmaleate + H2O <=> D-erythro-3-Methylmalate (R03898, EC 4.2.1.35). Catalysed by 3-isopropylmalate/(R)-2-methylmalate dehydratase large subunit: leuC; 3-isopropylmalate/(R)-2-methylmalate dehydratase small subunit: leuD.
(4) D-erythro-3-Methylmalate => 2-Oxobutanoate. 2-Oxobutanoate + CO2 + NADH + H+ <=> D-erythro-3-Methylmalate + NAD+ (R00994, EC 1.1.1.85). Catalysed by 3-isopropylmalate dehydrogenase: B12L_0403.

[Further reactions]
* L-Threonine => 2-Oxobutanoate. L-Threonine <=> 2-Oxobutanoate + Ammonia (R00996, EC 4.3.1.19). Catalysed by threonine dehydratase: ilvA (B12L_1792).
* 3-Methyl-2-oxobutanoic acid <=> L-Valine. L-Valine + Pyruvate <=> 3-Methyl-2-oxobutanoic acid + L-Alanine (R01215, EC 2.6.1.66). Catalysed by alanine-synthesizing transaminase: B12L_0919.
* L-Leucine <=> 4-Methyl-2-oxopentanoate. L-Leucine + 2-Oxoglutarate <=> 4-Methyl-2-oxopentanoate + L-Glutamate (R01090, EC 2.6.1.42). Catalysed by branched-chain amino acid aminotransferase: B12L_0858.

[Modules complete in this genome]
* Valine/isoleucine biosynthesis, pyruvate => valine / 2-oxobutanoate => isoleucine (M00019)
* Isoleucine biosynthesis, threonine => 2-oxobutanoate => isoleucine (M00570)
* Leucine biosynthesis, 2-oxoisovalerate => 2-oxoisocaproate (M00432)
